Path2Models BMID000000142341: Glycosaminoglycan degradation
Organism: Escherichia coli OR:K5:H- (strain ABU 83972)
1 reaction and 1 gene.
The model assigns no subsystems; reactions are grouped by the KEGG pathway of their KEGG reaction, so a group may be only a fragment of its pathway. Arrows are two-way because the pipeline did not curate directions.

reaction | equation | compartment | EC | gene rule | PMID
MNXR17580_i | H2O + MNXM9339 <-> D-glucopyranuronate + MNXM9322 | intracellular | 3.2.1.31 | ECABU_c18690 | -